Organism: Rattus norvegicus
Category: Metabolic

## Summary
A triglyceride (TG, triacylglycerol, TAG, or triacylglyceride) is an ester derived from glycerol and three fatty acids. Triglycerides are the main constituents of body fat in humans and other animals, as well as vegetable fat. They are also present in the blood to enable the bidirectional transference of adipose fat and blood glucose from the liver, and are a major component of human skin oils (Wikipedia). De novo biosynthesis of triglycerides is also known as the phosphatidic acid pathway, and it is mainly associated with the liver and adipose tissue. All membrane-localized enzymes are coloured dark green in the image. First, dihydroxyacetone phosphate (or glycerone phosphate) from glycolysis is used by the cytosolic enzyme glycerol-3-phosphate dehydrogenase [NAD(+)] to synthesize sn-glycerol 3-phosphate. Second, the mitochondrial outer membrane enzyme glycerol-3-phosphate acyltransferase esterifies an acyl-group to the sn-1 position of sn-glycerol 3-phosphate to form 1-acyl-sn-glycerol 3-phosphate (lysophosphatidic acid or LPA). The next three steps are localized to the endoplasmic reticulum membrane. The enzyme 1-acyl-sn-glycerol-3-phosphate acyltransferase converts LPA into phosphatidic acid (1,2-diacyl-sn-glycerol 3-phosphate) by esterifying an acyl-group to the sn-2 position of the glycerol backbone. Next, magnesium-dependent phosphatidate phosphatase catalyzes the conversion of phosphatidic acid into diacylglycerol. Last, the enzyme diacylglycerol O-acyltransferase synthesizes triacylglycerol from diacylglycerol and a fatty acyl-CoA.

## Reactions and transport
1. NADH + Dihydroxyacetone phosphate + Hydrogen Ion => NAD + Glycerol 3-phosphate; enzyme: Glycerol-3-phosphate dehydrogenase [NAD(+)], cytoplasmic (Gpd1l)
2. Docosanoyl-CoA + Glycerol 3-phosphate => Coenzyme A + LPA(22:0/0:0); enzyme: Glycerol-3-phosphate acyltransferase 2, mitochondrial (Gpat2)
3. Transport: LPA(22:0/0:0) [Mitochondrial Outer Membrane] => LPA(22:0/0:0) [Endoplasmic Reticulum Membrane]
4. Palmityl-CoA + LPA(22:0/0:0) => Coenzyme A + PA(22:0/16:0); enzyme: 1-acylglycerol-3-phosphate O-acyltransferase 1
5. Water + PA(22:0/16:0) => DG(22:0/16:0/0:0) + Phosphate; enzyme: Lipin 2
6. DG(22:0/16:0/0:0) + Decanoyl-CoA => Coenzyme A + TG(22:0/16:0/10:0); enzyme: Diacylglycerol O-acyltransferase (Dgat1)

## Linked pathways
Glycolysis via Dihydroxyacetone phosphate

## Proteins
Glycerol-3-phosphate dehydrogenase [NAD(+)] (Gpd1l, D3ZAP9); Glycerol-3-phosphate acyltransferase 2, mitochondrial (Gpat2, D3ZI76); 1-acylglycerol-3-phosphate O-acyltransferase 1; Lipin 2; Diacylglycerol O-acyltransferase 1 (Dgat1, Q9ERM3)

## Metabolites
Coenzyme A; DG(22:0/16:0/0:0); Decanoyl-CoA; Dihydroxyacetone phosphate; Docosanoyl-CoA; Glycerol 3-phosphate; Hydrogen Ion; LPA(22:0/0:0); NAD; NADH; PA(22:0/16:0); Palmityl-CoA; Phosphate; TG(22:0/16:0/10:0); Water

Pathway: De Novo Triacylglycerol Biosynthesis TG(22:0/16:0/10:0) (SMP0104707, PW105748)